Cardiolipin Biosynthesis CL(22:5(7Z,10Z,13Z,16Z,19Z)/22:5(7Z,10Z,13Z,16Z,19Z)/22:5(7Z,10Z,13Z,16Z,19Z)/18:4(6Z,9Z,12Z,15Z)) (SMP0342348)

Organism: Mus musculus
Category: Metabolite Pathway / Metabolic

Reactions among these elements:
1. Dihydroxyacetone phosphate + NADH => Glycerol 3-phosphate + NAD; catalysed by Glycerol-3-phosphate dehydrogenase [NAD(+)], cytoplasmic (Gpd1)
2. Clupanodonoyl-CoA + Glycerol 3-phosphate => Coenzyme A + LysoPA(22:5(7Z,10Z,13Z,16Z,19Z)/0:0); catalysed by Glycerol-3-phosphate acyltransferase (Gpam)
3. LysoPA(22:5(7Z,10Z,13Z,16Z,19Z)/0:0) + Clupanodonoyl-CoA => PA(22:5(7Z,10Z,13Z,16Z,19Z)/22:5(7Z,10Z,13Z,16Z,19Z)) + Coenzyme A; catalysed by 1-Acyl-sn-glycerol-3-phosphate acyltransferase epsilon (Agpat5)
4. Cytidine triphosphate + PA(22:5(7Z,10Z,13Z,16Z,19Z)/22:5(7Z,10Z,13Z,16Z,19Z)) => Pyrophosphate + CDP-DG(22:5(7Z,10Z,13Z,16Z,19Z)/22:5(7Z,10Z,13Z,16Z,19Z)); catalysed by Phosphatidate cytidylyltransferase 2 (Cds2)
5. CDP-DG(22:5(7Z,10Z,13Z,16Z,19Z)/22:5(7Z,10Z,13Z,16Z,19Z)) + Glycerol 3-phosphate => PGP(22:5(7Z,10Z,13Z,16Z,19Z)/22:5(7Z,10Z,13Z,16Z,19Z)) + Cytidine monophosphate; catalysed by CDP-diacylglycerol--glycerol-3-phosphate 3-phosphatidyltransferase, mitochondrial (Pgs1)

Proteins:
Glycerol-3-phosphate dehydrogenase [NAD(+)], cytoplasmic (Gpd1, P13707); Glycerol-3-phosphate dehydrogenase [NAD(+)], cytoplasmic (Gpd1, Q5DTS5); 1-Acyl-sn-glycerol-3-phosphate acyltransferase epsilon (Agpat5, Q9D1E8); 1-acyl-sn-glycerol-3-phosphate acyltransferase epsilon (Agpat5, Q8CGN6); Phosphatidate cytidylyltransferase 2 (Cds2, Q99L43); Phosphatidate cytidylyltransferase 2 (Cds2, Q6NSU1); CDP-diacylglycerol--glycerol-3-phosphate 3-phosphatidyltransferase, mitochondrial (Pgs1, Q8BHF7); CDP-diacylglycerol--glycerol-3-phosphate 3-phosphatidyltransferase, mitochondrial (Pgs1, Q8R4R7); Phosphatidylglycerophosphatase and protein-tyrosine phosphatase 1 (Ptpmt1, Q66GT5); Phosphatidylglycerophosphatase and protein-tyrosine phosphatase 1 (Ptpmt1, Q9D622); Glycerol-3-phosphate acyltransferase; Cardiolipin synthase

Genes in the diagram:
Gpam, Crls1

Metabolites:
CDP-DG(22:5(7Z,10Z,13Z,16Z,19Z)/22:5(7Z,10Z,13Z,16Z,19Z)); Clupanodonoyl-CoA; Coenzyme A; Cytidine monophosphate; Cytidine triphosphate; Dihydroxyacetone phosphate; Glycerol 3-phosphate; Hydrogen Ion; LysoPA(22:5(7Z,10Z,13Z,16Z,19Z)/0:0); NAD; NADH; PA(22:5(7Z,10Z,13Z,16Z,19Z)/22:5(7Z,10Z,13Z,16Z,19Z)); PG(16:0/16:0); PGP(22:5(7Z,10Z,13Z,16Z,19Z)/22:5(7Z,10Z,13Z,16Z,19Z)); Phosphate; Pyrophosphate; Water

Summary:
Cardiolipin (CL) is an important component of the inner mitochondrial membrane where it constitutes about 20% of the total lipid composition. It is essential for the optimal function of numerous enzymes that are involved in mitochondrial energy metabolism (Wikipedia). Cardiolipin biosynthesis occurs mainly in the mitochondria, but there also exists an alternative synthesis route for CDP-diacylglycerol that takes place in the endoplasmic reticulum. This second route may supplement this pathway. All membrane-localized enzymes are coloured dark green in the image. First, dihydroxyacetone phosphate (or glycerone phosphate) from glycolysis is used by the cytosolic enzyme glycerol-3-phosphate dehydrogenase [NAD(+)] to synthesize sn-glycerol 3-phosphate. Second, the mitochondrial outer membrane enzyme glycerol-3-phosphate acyltransferase esterifies an acyl-group to the sn-1 position of sn-glycerol 3-phosphate to form 1-acyl-sn-glycerol 3-phosphate (lysophosphatidic acid or LPA). Third, the enzyme 1-acyl-sn-glycerol-3-phosphate acyltransferase converts LPA into phosphatidic acid (PA or 1,2-diacyl-sn-glycerol 3-phosphate) by esterifying an acyl-group to the sn-2 position of the glycerol backbone. PA is then transferred to the inner mitochondrial membrane to continue cardiolipin synthesis. Fourth, magnesium-dependent phosphatidate cytidylyltransferase catalyzes the conversion of PA into CDP-diacylglycerol. Fifth, CDP-diacylglycerol--glycerol-3-phosphate 3-phosphatidyltransferase synthesizes phosphatidylglycerophosphate (PGP). Sixth, phosphatidylglycerophosphatase and protein-tyrosine phosphatase dephosphorylates PGP to form phosphatidylglycerol (PG). Last, cardiolipin synthase catalyzes the synthesis of cardiolipin by transferring a phosphatidyl group from a second CDP-diacylglycerol to PG. It requires a divalent metal cation cofactor.

References:
PMID 3027100, PMID 3755721, PMID 3015943, PMID 1721057, PMID 16682971, PMID 16141072